One subsystem of 700447 (SBRG/Pseudomonas_putida_GEMs), a genome-scale metabolic model of an organism or community that the file does not name: 7 reactions and 7 genes.
The model file names no subsystems; reactions are grouped by the subsystem or pathway that their identifiers have in BiGG, VMH, KEGG or MetaCyc, so a group may be only a fragment of its pathway.

reaction | equation | compartment | EC | gene rule | PMID
adenosine 5 phosphosulfate reductase | Adenosine 5'-phosphosulfate + Reduced thioredoxin -> AMP + 2 H+ + Sulfite + Oxidized thioredoxin | cytosol | 1.8.4.10 | (PP_2328 and PP_0510) or (PP_2328 and PP_5069) or (PP_2328 and PP_5215) | -
adenosine 5 phosphosulfate reductase | Adenosine 5'-phosphosulfate + Glutaredoxin (reduced) -> AMP + Glutaredoxin (oxidized) + 2 H+ + Sulfite | cytosol | - | PP_2328 and PP_5054 | -
FMNH2 dependent monooxygenase pentanesulfonate | Reduced FMN + O2 + Pentanesulfonate -> FMN + H2O + H+ + Pentanal + Sulfite | cytosol | - | PP_0238 | -
FMNH2 dependent monooxygenase | Reduced FMN + O2 + Taurine -> Aminoacetaldehyde + FMN + H2O + H+ + Sulfite | cytosol | - | PP_0238 | -
Aminoacetaldehyde oxidation | Aminoacetaldehyde + H2O + Nicotinamide adenine dinucleotide -> Glycine + 2 H+ + Nicotinamide adenine dinucleotide - reduced | cytosol | - | - | -
Metanesulfonate reductase NADPH2 | Methanethiol + 3 H2O + 3 Nicotinamide adenine dinucleotide phosphate <-> 4 H+ + Methanesulfonate + 3 Nicotinamide adenine dinucleotide phosphate - reduced | cytosol | 1.8.2.2 | - | -
Mycothiol synthase | Acetyl-CoA + Cys-1D-myo-inositol 2-deoxy-D-glucopyranoside -> Coenzyme A + Mycothiol (reduced) | cytosol | - | 31800_01393 | -

Genes: PP_2328, PP_0510, PP_5069, PP_5215, PP_5054, PP_0238, 31800_01393

Subsystem: Sulfur metabolism